One subsystem of R_gnavus (DriesClose/Validation-PaRMMoSaHN), a genome-scale metabolic model of an organism or community that the file does not name: 10 reactions and 6 genes.

1. 3alpha-Hydroxy-5beta-cholanate:NAD+ oxidoreductase, EC 1.1.1.52
   NAD + Lithocholate ⇌ H+ + NADH + 3-Oxo-5beta-cholanate  (cytosol)
   Genes: BPNJPA_11620

2. 3,7,12-trioxo-5beta-cholanate dehydrogenase, EC 1.1.1.52
   NAD + Cholate ⇌ H+ + NADH + (5beta,7alpha,12alpha)-7,12-dihydroxy-3-oxocholan-24-oate  (cytosol)
   Genes: BPNJPA_11620

3. BAIAEUBSP-RXN, EC 1.1.1.395
   NAD + Choloyl-CoA ⇌ 2 H+ + NADH + 3-dehydrocholoyl-CoA  (cytosol)
   Genes: BPNJPA_11620

4. BAI3OXO-OXRED-RXN, EC 1.3.1.115
   NAD + 3-dehydrocholoyl-CoA → H+ + NADH + 3-dehydro-delta4-choloyl-CoA  (cytosol)
   Genes: BPNJPA_03560 or BPNJPA_06575 or BPNJPA_08855

5. rxn43871_c0, EC 1.3.1.114
   H+ + NADH + 12-alpha-hydroxy-3 oxochol-4-enoate → NAD + (5beta,12alpha)-12-hydroxy-3-oxocholan-24-oate  (cytosol)
   Genes: BPNJPA_07145 or BPNJPA_08170

6. 3alpha-hydroxycholanate dehydrogenase (NAD+) utilizing DCA, EC 1.1.1.52
   NAD + Deoxycholate ⇌ H+ + NADH + (5beta,12alpha)-12-hydroxy-3-oxocholan-24-oate  (cytosol)
   Genes: BPNJPA_11620

7. 3-hydroxy bile acid-CoA-ester 3-dehydrogenase, EC 1.1.1.395
   NAD + Chenodeoxycholoyl-CoA ⇌ 2 H+ + NADH + 3-dehydrochenodeoxycholoyl-CoA  (cytosol)
   Genes: BPNJPA_11620

8. 3-oxocholoyl-CoA 4-desaturase, EC 1.3.1.115
   NAD + 3-dehydrochenodeoxycholoyl-CoA ⇌ H+ + NADH + 7alpha-hydroxy-3-oxochol-4-en-24-oyl-CoA  (cytosol)
   Genes: BPNJPA_03560 or BPNJPA_06575 or BPNJPA_08855

9. 3-alpha hydroxysteroid dehydrogenase, NAD+ dependent, EC 1.1.1.52
   NAD [cytosol] + Cholate [extracellular space] ⇌ H+ [cytosol] + NADH [cytosol] + (5beta,7alpha,12alpha)-7,12-dihydroxy-3-oxocholan-24-oate [extracellular space]
   Genes: BPNJPA_11620

10. 3-dehydro-bile acid Δ4,6-reductase, EC 1.3.1.114
   H+ + NADH + 3-oxochol-4-en-24-oate-c0 → NAD + 3-Oxo-5beta-cholanate  (cytosol)
   Genes: BPNJPA_07145 or BPNJPA_08170

Genes: BPNJPA_11620, BPNJPA_03560, BPNJPA_06575, BPNJPA_08855, BPNJPA_07145, BPNJPA_08170

Subsystem: bile acid 7alpha-dehydroxylation